One subsystem of 1496.3080.PATRIC.KEGGprot.bhi (csbl/cdifficile_diet_interactions), a genome-scale metabolic model of an organism or community that the file does not name: 8 reactions and 13 genes.
The model file names no subsystems; reactions are grouped by the subsystem or pathway that their identifiers have in BiGG, VMH, KEGG or MetaCyc, so a group may be only a fragment of its pathway.
Gene identifiers with a prefix, such as sals:SLNWT_5536, appear to be sequence matches in KEGG and can belong to other species.

- Triglyceride + CoA <-> Acyl-CoA + 1,2-Diacyl-sn-glycerol in the cytosol. Acyl-Coa:1,2-Diacyl-Sn-Glycerol O-Acyltransferase (EC 2.3.1.20), encoded by sals:SLNWT_5536.
- 1,2-Diacyl-sn-glycerol + UDP-glucose <-> Glcbeta1->3acyl2Gro + UDP in the cytosol. UDPglucose:1,2-diacylglycerol 3-D-glucosyltransferase (EC 2.4.1.157, 2.4.1.336), encoded by cdf:CD630_13440 or mpz:Marpi_0366 or cdf:CD630_00190 or tnr:Thena_0183 or tur:AT726_09390.
- Glcbeta1->3acyl2Gro + UDP-glucose <-> Diglucosyl-diacylglycerol + UDP in the cytosol. Diglucosyl diacylglycerol synthase (EC 2.4.1.-, 2.4.1.315), encoded by cdf:CD630_13440 or cdf:CD630_00190 or tur:AT726_09390.
- ATP + 1,2-Diacyl-sn-glycerol <-> 1,2-diacyl-sn-glycerol 3-phosphate + ADP + H+ in the cytosol. ATP:1,2-diacylglycerol 3-phosphotransferase (EC 2.7.1.107), encoded by apr:Apre_0330 or cdf:CD630_24390 or pdc:CDIF630_02283.
- H2O + NAD + D-Glyceraldehyde -> NADH + 2 H+ + Glycerate in the cytosol. D-Glyceraldehyde:Nad+ Oxidoreductase (EC 1.2.1.3), encoded by cdf:CD630_22060.
- Glyceride + H2O <-> Carboxylic acid + H+ + Glycerol in the cytosol. Monoacylglycerol Acylhydrolase (EC 3.1.1.23, 3.1.1.79), encoded by pob:LPB03_09055.
- ATP + Glycerol <-> ADP + H+ + Glycerol-3-phosphate in the cytosol. ATP:glycerol 3-phosphotransferase (EC 2.7.1.30), encoded by cdc:CD196_1250.
- Glycerol-3-phosphate + H2O -> Glycerol + Phosphate in the cytosol. Sn-Glycerol-3-Phosphate Phosphohydrolase (EC 3.1.3.21), encoded by vig:BKP57_15180.

Genes: cdf:CD630_13440, cdf:CD630_00190, tur:AT726_09390, mpz:Marpi_0366, tnr:Thena_0183, sals:SLNWT_5536, apr:Apre_0330, cdf:CD630_24390, pdc:CDIF630_02283, cdf:CD630_22060, vig:BKP57_15180, pob:LPB03_09055, cdc:CD196_1250

Subsystem: Glycerolipid metabolism